A KEGG organism pathway
Organism: Shouchella clausii (Prokaryotes > Bacteria > Bacilli > Shouchella) (part 8 of 8)
Derived from the reference map by orthology, which does not show that the pathway is active here.

Further reactions
* Glutathione disulfide <=> Glutathione. Hydrogen peroxide + 2 Glutathione <=> Glutathione disulfide + 2 H2O (R00274, EC 1.11.1.9). Catalysed by glutathione peroxidase: bsaA (ABC1266).
* L-Fucose <=> L-Fucono-1,5-lactone. L-Fucose + NAD+ <=> L-Fucono-1,5-lactone + NADH + H+ (R08926, EC 1.1.1.122). Catalysed by D-threo-aldose 1-dehydrogenase: ABC1415.
* Peptide <=> L-Proline. Peptide + H2O <=> L-Proline + Peptide (R00135, EC 3.4.11.5). Catalysed by proline iminopeptidase: ABC1243, ABC1974.
* (R)-Malate <=> Pyruvate. (R)-Malate + NAD+ <=> Pyruvate + CO2 + NADH + H+ (R00215, EC 1.1.1.83). Catalysed by tartrate dehydrogenase/decarboxylase / D-malate dehydrogenase: ABC0841.
* 4-Hydroxy-2-oxoglutarate <=> Glyoxylate. 4-Hydroxy-2-oxoglutarate <=> Pyruvate + Glyoxylate (R00470, EC 4.1.3.42). Catalysed by 2-dehydro-3-deoxyphosphogluconate aldolase / (4S)-4-hydroxy-2-oxoglutarate aldolase: ABC0523, ABC3136.
* L-Asparagine <=> L-Aspartate. L-Asparagine + H2O <=> L-Aspartate + Ammonia (R00485, EC 3.5.1.1). Catalysed by L-asparaginase: ansZ (ABC1864).
* L-Asparagine <=> L-Aspartate. ATP + L-Aspartate + L-Glutamine + H2O <=> AMP + Diphosphate + L-Asparagine + L-Glutamate (R00578, EC 6.3.5.4). Catalysed by asparagine synthase (glutamine-hydrolysing): asnO (ABC1768), asnB (ABC2580).
* ITP <=> IDP. ITP + H2O <=> IDP + Orthophosphate (R00719, EC 3.6.1.73). Catalysed by inosine/xanthosine triphosphatase: ABC2775.
* ITP <=> IMP. ITP + H2O <=> IMP + Diphosphate (R00720, EC 3.6.1.66). Catalysed by XTP/dITP diphosphohydrolase: ABC2651.
* ITP <=> IDP. ATP + IDP <=> ADP + ITP (R00722, EC 2.7.4.6). Catalysed by nucleoside-diphosphate kinase: ndk.
* Ethanol <=> Acetaldehyde. Ethanol + NAD+ <=> Acetaldehyde + NADH + H+ (R00754, EC 1.1.1.1). Catalysed by S-(hydroxymethyl)glutathione dehydrogenase / alcohol dehydrogenase: ABC3413, adhB; alcohol dehydrogenase, propanol-preferring: adhA.
* Maltose 6'-phosphate <=> D-Glucose 6-phosphate. H2O + Maltose 6'-phosphate <=> D-Glucose + D-Glucose 6-phosphate (R00838, EC 3.2.1.122). Catalysed by maltose-6'-phosphate glucosidase: glvA.
* D-Sorbitol <=> D-Fructose. D-Sorbitol + NAD+ <=> D-Fructose + NADH + H+ (R00875, EC 1.1.1.14). Catalysed by L-iditol 2-dehydrogenase: gutB, ABC3342, ABC3344, ABC3569, ABC4080.
* D-Ribose <=> D-Ribose 5-phosphate. ATP + D-Ribose <=> ADP + D-Ribose 5-phosphate (R01051, EC 2.7.1.15). Catalysed by ribokinase: rbsK (ABC3548), ABC3603, ABC3643.
* ADP-ribose <=> D-Ribose 5-phosphate. ADP-ribose + H2O <=> AMP + D-Ribose 5-phosphate (R01054, EC 3.6.1.13, 3.6.1.-). Catalysed by ADP-ribose diphosphatase: nudF (ABC1778).
* O-Acetyl-L-homoserine <=> L-Homocysteine. O-Acetyl-L-homoserine + Hydrogen sulfide <=> L-Homocysteine + Acetate (R01287, EC 2.5.1.49). Catalysed by O-acetylhomoserine (thiol)-lyase: ABC0432.
* 2-Oxosuccinamate <=> Oxaloacetate. 2-Oxosuccinamate + H2O <=> Oxaloacetate + Ammonia (R00348, EC 3.5.1.3). Catalysed by omega-amidase: mtnU.
* Acyl-[acyl-carrier protein] <=> trans-2,3-Dehydroacyl-[acyl-carrier protein]. Acyl-[acyl-carrier protein] + NADP+ <=> trans-2,3-Dehydroacyl-[acyl-carrier protein] + NADPH + H+ (R01404, EC 1.3.1.10, 1.3.1.104). Catalysed by enoyl-[acyl-carrier protein] reductase I: fabI; enoyl-[acyl-carrier protein] reductase III: fabL.
* 5-Methylcytosine <=> Thymine. 5-Methylcytosine + H2O <=> Thymine + Ammonia (R01411, EC 3.5.4.1). Catalysed by cytosine/creatinine deaminase: ABC4032.
* 1,4-beta-D-Xylan <=> D-Xylose. D-Xylose + 1,4-beta-D-Xylan <=> 1,4-beta-D-Xylan + H2O (R01433, EC 3.2.1.37). Catalysed by xylan 1,4-beta-xylosidase: xynB (ABC0554), ABC1148.
* D-Xylose <=> D-Xylonolactone. D-Xylose + NAD+ <=> D-Xylonolactone + NADH + H+ (R01429, EC 1.1.1.121, 1.1.1.175). Catalysed by D-xylose 1-dehydrogenase (NADP+, D-xylono-1,5-lactone-forming): ABC2696.
* D-Xylonate <=> 2-Dehydro-3-deoxy-D-xylonate. D-Xylonate <=> 2-Dehydro-3-deoxy-D-xylonate + H2O (R02429, EC 4.2.1.82). Catalysed by xylonate dehydratase: ABC1110.
* 2-Dehydro-3-deoxy-D-xylonate <=> Pyruvate. 2-Dehydro-3-deoxy-D-xylonate <=> Pyruvate + Glycolaldehyde (R01782, EC 4.1.2.28). Catalysed by 2-dehydro-3-deoxy-D-pentonate aldolase: ABC1113.
* 2-Dehydro-3-deoxy-D-xylonate <=> 2,5-Dioxopentanoate. 2-Dehydro-3-deoxy-D-xylonate <=> 2,5-Dioxopentanoate + H2O (R09186, EC 4.2.1.141). Catalysed by 2-dehydro-3-deoxy-D-arabinonate dehydratase: ABC1112.
* D-Xylose <=> D-Xylonolactone. D-Xylose + NADP+ <=> D-Xylonolactone + NADPH + H+ (R01430, EC 1.1.1.179). Catalysed by D-xylose 1-dehydrogenase (NADP+, D-xylono-1,5-lactone-forming): ABC2696.
* D-Xylose <=> D-Xylulose (R01432, EC 5.3.1.5). Catalysed by xylose isomerase: xylA.
* Cob(I)alamin <=> Cobamide coenzyme. ATP + Cob(I)alamin <=> Triphosphate + Cobamide coenzyme (R01492, EC 2.5.1.17). Catalysed by cob(I)alamin adenosyltransferase: ABC1839, ABC2982.
* Deoxycytidine <=> dCMP. dCMP + H2O <=> Deoxycytidine + Orthophosphate (R01664, EC 3.1.3.5). Catalysed by 5'-nucleotidase: ABC2957; 5'-nucleotidase / UDP-sugar diphosphatase: ABC0966.
* Deoxycytidine <=> dCMP. ATP + Deoxycytidine <=> ADP + dCMP (R01666, EC 2.7.1.74). Catalysed by deoxyadenosine/deoxycytidine kinase: dck.
* (R)-S-Lactoylglutathione <=> (R)-Lactate. (R)-S-Lactoylglutathione + H2O <=> Glutathione + (R)-Lactate (R01736, EC 3.1.2.6). Catalysed by hydroxyacylglutathione hydrolase: ABC0525, ABC2499.
* 2-Keto-D-gluconic acid <=> D-Gluconic acid. D-Gluconic acid + NADP+ <=> 2-Keto-D-gluconic acid + NADPH + H+ (R01739, EC 1.1.1.215). Catalysed by glyoxylate/hydroxypyruvate/2-ketogluconate reductase: ABC0092.
* O-Acetyl-L-homoserine <=> L-Homoserine. Acetyl-CoA + L-Homoserine <=> CoA + O-Acetyl-L-homoserine (R01776, EC 2.3.1.31). Catalysed by homoserine O-succinyltransferase/O-acetyltransferase: ABC2149.
* O-Acetyl-L-homoserine <=> L-Homocysteine. O-Acetyl-L-homoserine + Thiosulfate + Thioredoxin + H+ <=> L-Homocysteine + Sulfite + Thioredoxin disulfide + Acetate (R02026). Catalysed by cystathionine gamma-synthase: ABC0021, metI; O-acetylhomoserine (thiol)-lyase: ABC0432.
* Imidazole-4-acetaldehyde <=> Imidazole-4-acetate. Imidazole-4-acetaldehyde + NAD+ + H2O <=> Imidazole-4-acetate + NADH + H+ (R04065, EC 1.2.1.3). Catalysed by aldehyde dehydrogenase (NAD+): dhaS, ABC1279.
* D-Mannitol 1-phosphate <=> D-Fructose 6-phosphate. D-Mannitol 1-phosphate + NAD+ <=> D-Fructose 6-phosphate + NADH + H+ (R00758, EC 1.1.1.17). Catalysed by mannitol-1-phosphate 5-dehydrogenase: mtlD (ABC2926).
* (S)-Lactaldehyde <=> Methylglyoxal. (S)-Lactaldehyde + NAD+ <=> Methylglyoxal + NADH + H+ (R10715, EC 1.1.1.6). Catalysed by glycerol dehydrogenase: ABC0560.
* Nicotinamide-beta-riboside <=> Nicotinamide. Nicotinamide-beta-riboside + Orthophosphate <=> Nicotinamide + alpha-D-Ribose 1-phosphate (R02294, EC 2.4.2.1). Catalysed by purine-nucleoside phosphorylase: pupG; purine-nucleoside phosphorylase: deoD.
* Nicotinamide-beta-riboside <=> Nicotinamide D-ribonucleotide. Nicotinamide D-ribonucleotide + H2O <=> Nicotinamide-beta-riboside + Orthophosphate (R02323, EC 3.1.3.5). Catalysed by 5'-nucleotidase: ABC2957; 5'-nucleotidase / UDP-sugar diphosphatase: ABC0966.
* Nicotinamide D-ribonucleotide <=> NAD+. ATP + Nicotinamide D-ribonucleotide <=> Diphosphate + NAD+ (R00137, EC 2.7.7.18). Catalysed by nicotinate-nucleotide adenylyltransferase: nadD.
* L-Rhamnose <=> L-Rhamnulose (R02437, EC 5.3.1.14). Catalysed by L-rhamnose isomerase: ABC0374.
* L-Rhamnulose <=> L-Rhamnulose 1-phosphate. ATP + L-Rhamnulose <=> ADP + L-Rhamnulose 1-phosphate (R03014, EC 2.7.1.5). Catalysed by rhamnulokinase: ABC0374.
* Deoxycytidine <=> Deoxyuridine. Deoxycytidine + H2O <=> Deoxyuridine + Ammonia (R02485, EC 3.5.4.5). Catalysed by cytidine deaminase: ABC0477, cdd.
* Deoxyuridine <=> dUMP. ATP + Deoxyuridine <=> ADP + dUMP (R02099, EC 2.7.1.21). Catalysed by thymidine kinase: tdk.
* Deoxyuridine <=> dUMP. dUMP + H2O <=> Deoxyuridine + Orthophosphate (R02102, EC 3.1.3.5). Catalysed by 5'-nucleotidase: ABC2957; 5'-nucleotidase / UDP-sugar diphosphatase: ABC0966.
* Deoxyuridine <=> Uracil. Deoxyuridine + Orthophosphate <=> Uracil + 2-Deoxy-D-ribose 1-phosphate (R02484, EC 2.4.2.2, 2.4.2.1). Catalysed by pyrimidine-nucleoside phosphorylase: pdp; purine-nucleoside phosphorylase: pupG; purine-nucleoside phosphorylase: deoD.
* Mannitol <=> D-Mannitol 1-phosphate. Protein N(pi)-phospho-L-histidine + Mannitol <=> Protein histidine + D-Mannitol 1-phosphate (R02704, EC 2.7.1.197). Catalysed by mannitol PTS system EIIA component: ABC2927; mannitol PTS system EIICBA or EIICB component: ABC2929.
* beta-D-Fructose 6-phosphate <=> alpha-D-Glucose 6-phosphate. alpha-D-Glucose 6-phosphate <=> beta-D-Fructose 6-phosphate (R02740, EC 5.3.1.9). Catalysed by glucose-6-phosphate isomerase: pgi.
* 2-Deoxy-D-ribose 1-phosphate <=> 2-Deoxy-D-ribose 5-phosphate (R02749, EC 5.4.2.7). Catalysed by phosphopentomutase: ABC0678, drm.
* 2-Deoxy-D-ribose 5-phosphate <=> D-Glyceraldehyde 3-phosphate. 2-Deoxy-D-ribose 5-phosphate <=> D-Glyceraldehyde 3-phosphate + Acetaldehyde (R01066, EC 4.1.2.4). Catalysed by deoxyribose-phosphate aldolase: dra (ABC1666).
* 2-Deoxy-D-ribose 5-phosphate <=> Deoxyribose. 2-Deoxy-D-ribose 5-phosphate + ADP <=> Deoxyribose + ATP (R02750, EC 2.7.1.15). Catalysed by ribokinase: rbsK, ABC3603, ABC3643.
* 3-Oxoacyl-[acyl-carrier protein] <=> (3R)-3-Hydroxyacyl-[acyl-carrier protein]. (3R)-3-Hydroxyacyl-[acyl-carrier protein] + NADP+ <=> 3-Oxoacyl-[acyl-carrier protein] + NADPH + H+ (R02767, EC 1.1.1.100). Catalysed by 3-oxoacyl-[acyl-carrier protein] reductase: ABC0346, ABC0368, ABC2206, fabG, ABC2734, ABC3532, ABC3620.
* (3R)-3-Hydroxyacyl-[acyl-carrier protein] <=> trans-2,3-Dehydroacyl-[acyl-carrier protein]. (3R)-3-Hydroxyacyl-[acyl-carrier protein] <=> trans-2,3-Dehydroacyl-[acyl-carrier protein] + H2O (R10208, EC 4.2.1.59). Catalysed by 3-hydroxyacyl-[acyl-carrier-protein] dehydratase: ABC3832.
* UDP-N-acetylmuramoyl-L-alanine <=> UDP-N-acetylmuramoyl-L-alanyl-D-glutamate. ATP + UDP-N-acetylmuramoyl-L-alanine + D-Glutamate <=> ADP + Orthophosphate + UDP-N-acetylmuramoyl-L-alanyl-D-glutamate (R02783, EC 6.3.2.9). Catalysed by UDP-N-acetylmuramoylalanine--D-glutamate ligase: murD (ABC2357).
* UDP-N-acetylmuramoyl-L-alanyl-gamma-D-glutamyl-L-lysine <=> UDPMurNAc(oyl-L-Ala-D-gamma-Glu-L-Lys-D-Ala-D-Ala). ATP + UDP-N-acetylmuramoyl-L-alanyl-gamma-D-glutamyl-L-lysine + D-Alanyl-D-alanine <=> ADP + Orthophosphate + UDPMurNAc(oyl-L-Ala-D-gamma-Glu-L-Lys-D-Ala-D-Ala) (R04573, EC 6.3.2.10). Catalysed by UDP-N-acetylmuramoyl-tripeptide--D-alanyl-D-alanine ligase: murF.
* UDPMurNAc(oyl-L-Ala-D-gamma-Glu-L-Lys-D-Ala-D-Ala) <=> MurAc(oyl-L-Ala-D-gamma-Glu-L-Lys-D-Ala-D-Ala)-diphospho-undecaprenol. UDPMurNAc(oyl-L-Ala-D-gamma-Glu-L-Lys-D-Ala-D-Ala) + di-trans,poly-cis-Undecaprenyl phosphate <=> UMP + MurAc(oyl-L-Ala-D-gamma-Glu-L-Lys-D-Ala-D-Ala)-diphospho-undecaprenol (R05629, EC 2.7.8.13). Catalysed by phospho-N-acetylmuramoyl-pentapeptide-transferase: mraY.
* MurAc(oyl-L-Ala-D-gamma-Glu-L-Lys-D-Ala-D-Ala)-diphospho-undecaprenol <=> Undecaprenyl-diphospho-N-acetylmuramoyl-(N-acetylglucosamine)-L-alanyl-gamma-D-glutamyl-L-lysyl-D-alanyl-D-alanine. MurAc(oyl-L-Ala-D-gamma-Glu-L-Lys-D-Ala-D-Ala)-diphospho-undecaprenol + UDP-N-acetyl-alpha-D-glucosamine <=> Undecaprenyl-diphospho-N-acetylmuramoyl-(N-acetylglucosamine)-L-alanyl-gamma-D-glutamyl-L-lysyl-D-alanyl-D-alanine + UDP (R05662, EC 2.4.1.227). Catalysed by UDP-N-acetylglucosamine--N-acetylmuramyl-(pentapeptide) pyrophosphoryl-undecaprenol N-acetylglucosamine transferase: murG.
* XTP <=> Xanthosine 5'-phosphate. XTP + H2O <=> Xanthosine 5'-phosphate + Diphosphate (R02720, EC 3.6.1.66). Catalysed by XTP/dITP diphosphohydrolase: ABC2651.
* Pantetheine <=> Pantetheine 4'-phosphate. ATP + Pantetheine <=> ADP + Pantetheine 4'-phosphate (R02971, EC 2.7.1.33). Catalysed by type I pantothenate kinase: coaA; type III pantothenate kinase: ABC0107.
* 3-Mercaptolactate <=> Mercaptopyruvate. 3-Mercaptolactate + NAD+ <=> Mercaptopyruvate + NADH + H+ (R03104, EC 1.1.1.27). Catalysed by L-lactate dehydrogenase: ldh.
* UDP-N-acetylmuramoyl-L-alanine <=> UDP-N-acetylmuramate. ATP + UDP-N-acetylmuramate + L-Alanine <=> ADP + Orthophosphate + UDP-N-acetylmuramoyl-L-alanine (R03193, EC 6.3.2.8). Catalysed by UDP-N-acetylmuramate--alanine ligase: murC (ABC2768).
* O-Acetyl-L-homoserine <=> L-Cystathionine. O-Acetyl-L-homoserine + L-Cysteine <=> L-Cystathionine + Acetate (R03217, EC 2.5.1.48). Catalysed by cystathionine gamma-synthase: ABC0021, metI.
* 4-Trimethylammoniobutanal <=> 4-Trimethylammoniobutanoate. 4-Trimethylammoniobutanal + NAD+ + H2O <=> 4-Trimethylammoniobutanoate + NADH + H+ (R03283, EC 1.2.1.3). Catalysed by aldehyde dehydrogenase (NAD+): dhaS, ABC1279.
* 3-Hydroxyphenylacetate <=> 3,4-Dihydroxyphenylacetate. 3-Hydroxyphenylacetate + Oxygen + NADH + H+ <=> 3,4-Dihydroxyphenylacetate + NAD+ + H2O (R03299, EC 1.14.14.9). Catalysed by 4-hydroxyphenylacetate 3-monooxygenase: ABC0890.
* 2-Carboxy-2,5-dihydro-5-oxofuran-2-acetate <=> 2-Oxo-2,3-dihydrofuran-5-acetate. 2-Carboxy-2,5-dihydro-5-oxofuran-2-acetate <=> 2-Oxo-2,3-dihydrofuran-5-acetate + CO2 (R03470, EC 4.1.1.44). Catalysed by 4-carboxymuconolactone decarboxylase: ABC2008.
* 2',3'-Cyclic AMP <=> 3'-AMP. 2',3'-Cyclic AMP + H2O <=> 3'-AMP (R03537, EC 3.1.4.16). Catalysed by 2',3'-cyclic-nucleotide 2'-phosphodiesterase: ABC2193.
* 2',3'-Cyclic UMP <=> 3'-UMP. 2',3'-Cyclic UMP + H2O <=> 3'-UMP (R03538, EC 3.1.4.16). Catalysed by 2',3'-cyclic-nucleotide 2'-phosphodiesterase: ABC2193.
* Carbamate <=> Carbamoyl phosphate. ATP + Carbamate <=> ADP + Carbamoyl phosphate (R01395, EC 6.3.5.5). Catalysed by carbamoyl-phosphate synthase large subunit: pyrAB, carB, ABC3511; carbamoyl-phosphate synthase small subunit: pyrAA, carA.
* D-Allose 6-phosphate <=> D-Allulose 6-phosphate (R09030, EC 5.3.1.6). Catalysed by ribose 5-phosphate isomerase B: ABC3611, ABC3865.
* L-Selenocysteine <=> L-Alanine + Hydrogen selenide. L-Selenocysteine + Reduced acceptor <=> Hydrogen selenide + L-Alanine + Acceptor (R03599, EC 4.4.1.16). Catalysed by cysteine desulfurase / selenocysteine lyase: csd (ABC2976), ABC4111.
* Selenophosphoric acid <=> L-Selenocysteinyl-tRNA(Sec). L-Seryl-tRNA(Sec) + Selenophosphoric acid <=> L-Selenocysteinyl-tRNA(Sec) + Orthophosphate (R08219, EC 2.9.1.1). Catalysed by L-seryl-tRNA(Ser) seleniumtransferase: ABC1413.
* Phylloquinone <=> Phylloquinol. Phylloquinone + NADH + H+ <=> Phylloquinol + NAD+ (R03816, EC 1.6.5.2). Catalysed by NAD(P)H dehydrogenase (quinone): ABC0534.
* Glutaminyl-tRNA <=> L-Glutamyl-tRNA(Gln). Glutaminyl-tRNA + L-Glutamate + Orthophosphate + ADP <=> L-Glutamyl-tRNA(Gln) + L-Glutamine + ATP + H2O (R03905, EC 6.3.5.7). Catalysed by aspartyl-tRNA(Asn)/glutamyl-tRNA(Gln) amidotransferase subunit A: gatA (ABC1097); aspartyl-tRNA(Asn)/glutamyl-tRNA(Gln) amidotransferase subunit B: gatB (ABC1098); aspartyl-tRNA(Asn)/glutamyl-tRNA(Gln) amidotransferase subunit C: gatC (ABC1096).
* L-Glutamyl-tRNA(Gln) <=> L-Glutamate. ATP + L-Glutamate + tRNA(Gln) <=> AMP + Diphosphate + L-Glutamyl-tRNA(Gln) (R03651, EC 6.1.1.24). Catalysed by nondiscriminating glutamyl-tRNA synthetase: gltX.
* 2',3'-Cyclic CMP <=> 3'-CMP. 2',3'-Cyclic CMP + H2O <=> 3'-CMP (R03929, EC 3.1.4.16). Catalysed by 2',3'-cyclic-nucleotide 2'-phosphodiesterase: ABC2193.
* alpha-D-Galactosyl-(1->4)-beta-D-galactosyl-(1->4)-beta-D-glucosyl-(1<->1)-ceramide <=> Lactosylceramide. alpha-D-Galactosyl-(1->4)-beta-D-galactosyl-(1->4)-beta-D-glucosyl-(1<->1)-ceramide + H2O <=> D-Galactose + Lactosylceramide (R03618, EC 3.2.1.22). Catalysed by alpha-galactosidase: melA.
* 5-Hydroxyindoleacetaldehyde <=> 5-Hydroxyindoleacetate. 5-Hydroxyindoleacetaldehyde + NAD+ + H2O <=> 5-Hydroxyindoleacetate + H+ + NADH (R04903, EC 1.2.1.3). Catalysed by aldehyde dehydrogenase (NAD+): dhaS, ABC1279.
* L-Selenocysteine <=> L-Selenocystathionine. O-Phosphorylhomoserine + L-Selenocysteine <=> L-Selenocystathionine + Orthophosphate (R04944, EC 2.5.1.48). Catalysed by cystathionine gamma-synthase: ABC0021, metI.
* L-Selenocystathionine <=> Selenohomocysteine. L-Selenocystathionine + H2O <=> Selenohomocysteine + Ammonia + Pyruvate (R04941, EC 4.4.1.13). Catalysed by cysteine-S-conjugate beta-lyase: patB.
* Selenohomocysteine <=> L-Selenomethionine. Selenohomocysteine + 5-Methyltetrahydropteroyltri-L-glutamate <=> L-Selenomethionine + Tetrahydropteroyltri-L-glutamate (R09365, EC 2.1.1.13, 2.1.1.14). Catalysed by 5-methyltetrahydrofolate--homocysteine methyltransferase: ABC1869; 5-methyltetrahydropteroyltriglutamate--homocysteine methyltransferase: metC; methionine synthase / methylenetetrahydrofolate reductase (NADH): ABC1868.
* L-Selenomethionine <=> Methaneselenol. L-Selenomethionine + H2O <=> Methaneselenol + Ammonia + 2-Oxobutanoate (R04770, EC 4.4.1.11). Catalysed by methionine-gamma-lyase: ABC3938.
* L-Selenomethionine <=> Selenomethionyl-tRNA(Met). ATP + L-Selenomethionine + tRNA(Met) <=> AMP + Diphosphate + Selenomethionyl-tRNA(Met) (R04773, EC 6.1.1.10). Catalysed by methionyl-tRNA synthetase: metS (ABC0061).
* L-Selenocysteine <=> L-Selenocystathionine. O-Succinyl-L-homoserine + L-Selenocysteine <=> L-Selenocystathionine + Succinate (R04946, EC 2.5.1.48). Catalysed by cystathionine gamma-synthase: ABC0021, metI.
* 2',3'-Cyclic GMP <=> Guanosine 3'-phosphate. 2',3'-Cyclic GMP + H2O <=> Guanosine 3'-phosphate (R05135, EC 3.1.4.16). Catalysed by 2',3'-cyclic-nucleotide 2'-phosphodiesterase: ABC2193.
* trans-3-Chloroacrylic acid <=> trans-3-Chloroallyl aldehyde. trans-3-Chloroallyl aldehyde + H2O <=> trans-3-Chloroacrylic acid + 2 H+ (R05237, EC 1.2.1.3). Catalysed by aldehyde dehydrogenase (NAD+): dhaS, ABC1279.
* trans-3-Chloroallyl aldehyde <=> trans-3-Chloro-2-propene-1-ol. trans-3-Chloro-2-propene-1-ol + NAD+ <=> trans-3-Chloroallyl aldehyde + NADH + H+ (R05233, EC 1.1.1.1). Catalysed by S-(hydroxymethyl)glutathione dehydrogenase / alcohol dehydrogenase: ABC3413, adhB; alcohol dehydrogenase, propanol-preferring: adhA.
* cis-3-Chloroacrylic acid <=> cis-3-Chloroallyl aldehyde. cis-3-Chloroallyl aldehyde + H2O <=> cis-3-Chloroacrylic acid + 2 H+ (R05238, EC 1.2.1.3). Catalysed by aldehyde dehydrogenase (NAD+): dhaS, ABC1279.
* cis-3-Chloroallyl aldehyde <=> cis-3-Chloro-2-propene-1-ol. cis-3-Chloro-2-propene-1-ol + NAD+ <=> cis-3-Chloroallyl aldehyde + NADH + H+ (R05234, EC 1.1.1.1). Catalysed by S-(hydroxymethyl)glutathione dehydrogenase / alcohol dehydrogenase: ABC3413, adhB; alcohol dehydrogenase, propanol-preferring: adhA.
* Chloroacetic acid <=> Chloroacetaldehyde. Chloroacetaldehyde + NAD+ + H2O <=> Chloroacetic acid + NADH + H+ (R05286, EC 1.2.1.3). Catalysed by aldehyde dehydrogenase (NAD+): dhaS, ABC1279.
* Chloroacetic acid <=> Glycolate. Chloroacetic acid + H2O <=> Glycolate + Hydrochloric acid (R05287, EC 3.8.1.3). Catalysed by haloacetate dehalogenase: ABC3436.
* 4-Chlorocatechol <=> 5-Chloro-2-hydroxymuconic semialdehyde. 4-Chlorocatechol + Oxygen <=> 5-Chloro-2-hydroxymuconic semialdehyde (R05406, EC 1.13.11.2). Catalysed by catechol 2,3-dioxygenase: ABC0839.
* D-Sorbitol <=> Sorbitol 6-phosphate. Protein N(pi)-phospho-L-histidine + D-Sorbitol <=> Protein histidine + Sorbitol 6-phosphate (R05820, EC 2.7.1.198). Catalysed by glucitol/sorbitol PTS system EIIA component: ABC1159, ABC3234; glucitol/sorbitol PTS system EIIB component: ABC1158, ABC3235; glucitol/sorbitol PTS system EIIC component: ABC1157, ABC3236.
* Sorbitol 6-phosphate <=> D-Fructose 6-phosphate. Sorbitol 6-phosphate + NAD+ <=> D-Fructose 6-phosphate + NADH + H+ (R07133, EC 1.1.1.140). Catalysed by sorbitol-6-phosphate 2-dehydrogenase: ABC1160.
* (R,R)-Tartaric acid <=> 2-Hydroxy-3-oxosuccinate. (R,R)-Tartaric acid + NAD+ <=> 2-Hydroxy-3-oxosuccinate + NADH + H+ (R06180, EC 1.1.1.93). Catalysed by tartrate dehydrogenase/decarboxylase / D-malate dehydrogenase: ABC0841.
* (R)-Lipoate <=> Lipoyl-AMP. ATP + (R)-Lipoate <=> Diphosphate + Lipoyl-AMP (R07770, EC 6.3.1.20). Catalysed by lipoate---protein ligase: ABC1613.
* 1D-chiro-Inositol <=> 1-Keto-D-chiro-inositol. 1D-chiro-Inositol + NAD+ <=> 1-Keto-D-chiro-inositol + NADH + H+ (R09951, EC 1.1.1.369). Catalysed by myo-inositol 2-dehydrogenase / D-chiro-inositol 1-dehydrogenase: iolG.
* scyllo-Inositol <=> 2,4,6/3,5-Pentahydroxycyclohexanone. scyllo-Inositol + NAD+ <=> 2,4,6/3,5-Pentahydroxycyclohexanone + NADH + H+ (R09953, EC 1.1.1.370). Catalysed by scyllo-inositol 2-dehydrogenase (NAD+): ABC0429.
* scyllo-Inositol <=> 2,4,6/3,5-Pentahydroxycyclohexanone. scyllo-Inositol + NADP+ <=> 2,4,6/3,5-Pentahydroxycyclohexanone + NADPH + H+ (R09954, EC 1.1.1.-). Catalysed by scyllo-inositol 2-dehydrogenase (NADP+): ABC2010.
* Linamarin <=> Acetone cyanohydrin. Linamarin + H2O <=> Acetone cyanohydrin + beta-D-Glucose (R10040, EC 3.2.1.21). Catalysed by beta-glucosidase: ABC1454.
* Propane-1,2-diol <=> Hydroxyacetone. Propane-1,2-diol + NAD+ <=> Hydroxyacetone + NADH + H+ (R10717, EC 1.1.1.6). Catalysed by glycerol dehydrogenase: ABC0560.
* (S)-2-Aminobutanoate <=> 2-Oxobutanoate. (S)-2-Aminobutanoate + 2-Oxoglutarate <=> 2-Oxobutanoate + L-Glutamate (R10991, EC 2.6.1.42). Catalysed by branched-chain amino acid aminotransferase: ABC1931.
* (R)-Lipoate <=> Enzyme N6-(lipoyl)lysine. ATP + (R)-Lipoate + [Lipoyl-carrier protein]-L-lysine <=> Protein N6-(lipoyl)lysine + AMP + Diphosphate (R11143, EC 6.3.1.20). Catalysed by lipoate---protein ligase: ABC1613.
* Acyl-[acyl-carrier protein] <=> Acyl phosphate. Acyl-[acyl-carrier protein] + Orthophosphate <=> Acyl phosphate + Acyl-carrier protein (R12240, EC 2.3.1.274). Catalysed by phosphate acyltransferase: plsX (ABC2303).
* (R)-Lipoate <=> Lipoylprotein. ATP + (R)-Lipoate + Glycine cleavage system H <=> Lipoylprotein + AMP + Diphosphate (R12433, EC 6.3.1.20). Catalysed by lipoate---protein ligase: ABC1613.
* Dihydrolipoate <=> Dihydrolipoyl-AMP. ATP + Dihydrolipoate <=> Dihydrolipoyl-AMP + Diphosphate (R12434). Catalysed by lipoate---protein ligase: ABC1613.
* Daidzin <=> Daidzein. Daidzin + H2O <=> Daidzein + beta-D-Glucose (R13051, EC 3.2.1.21). Catalysed by beta-glucosidase: ABC1454.
* Acyl-[acyl-carrier protein] + Malonyl-[acyl-carrier protein] <=> 3-Oxoacyl-[acyl-carrier protein] + CO2 + Acyl-carrier protein (R02768, EC 2.3.1.179). Catalysed by 3-oxoacyl-[acyl-carrier-protein] synthase II: fabF.

Other genes on the map
* atpB (ABC3857): F0F1-type ATP synthase A chain [K02108]
* atpF (ABC3855): F0F1-type ATP synthase B chain [K02109]
* atpE (ABC3856): F0F1-type ATP synthase C chain [K02110]
* atpA (ABC3853): F0F1-type ATP synthase alpha chain [K02111; EC 7.1.2.2, 7.2.2.1]
* atpD (ABC3851): F0F1-type ATP synthase beta chain [K02112; EC 7.1.2.2, 7.2.2.1]
* atpH (ABC3854): F0F1-type ATP synthase delta chain [K02113]
* atpC (ABC3850): F0F1-type ATP synthase epsilon chain [K02114]
* atpG (ABC3852): F0F1-type ATP synthase gamma chain [K02115]
* ctaD (ABC2392): cytochrome caa3 oxidase subunit I CoxA [K02274; EC 7.1.1.9]
* ctaC (ABC2393): cytochrome caa3 oxidase subunit II CoxB [K02275; EC 7.1.1.9]
* ctaE (ABC2391): cytochrome caa3 oxidase subunit III CoxC [K02276; EC 7.1.1.9]
* ctaF (ABC2390): cytochrome caa3 oxidase subunit IV CoxD [K02277; EC 7.1.1.9]
* nagB (ABC1490): glucosamine-6-phosphate deaminase [K02564; EC 3.5.99.6]
* ABC2759: penicillin-binding protein 1A [K03693]
* ABC2924: NADH dehydrogenase [K03885; EC 1.6.5.9]
* ABC2937: NADH dehydrogenase [K03885; EC 1.6.5.9]
* qcrA (ABC1907): menaquinol-cytochrome c reductase iron-sulfur subunit [K03886; EC 7.1.1.8]
* qcrB (ABC1908): menaquinol-cytochrome c reductase cytochrome b subunit [K03887; EC 7.1.1.8]
* qcrC (ABC1909): menaquinol-cytochrome c reductase cytochrome b/c subunit [K03888; EC 7.1.1.8]
* ponA (ABC2055): penicillin-binding protein 1A/1B [K05366; EC 2.4.99.28, 3.4.16.4]
* dacA (ABC0012): D-alanyl-D-alanine carboxypeptidase [K07258; EC 3.4.16.4]
* ABC1175: D-alanyl-D-alanine carboxypeptidase [K07258; EC 3.4.16.4]
* dacF (ABC1792): D-alanyl-D-alanine carboxypeptidase [K07258; EC 3.4.16.4]
* dacB (ABC1828): D-alanyl-D-alanine carboxypeptidase [K07258; EC 3.4.16.4]
* dacC (ABC2694): D-alanyl-D-alanine carboxypeptidase [K07259; EC 3.4.16.4, 3.4.21.-]
* ABC0801: D-alanyl-D-alanine carboxypeptidase [K07260; EC 3.4.17.14]
* spoVD (ABC2361): stage V sporulation protein D [K08384]
* pbpB (ABC2362): penicillin-binding protein 2B [K08724]
* mtnV (ABC1492): aspartate aminotransferase [K08969; EC 2.6.1.117]
* pbpF (ABC1537): penicillin-binding protein [K12555; EC 2.4.99.28, 3.4.16.4]
* ABC3463: conserved hypothetical protein [K16937; EC 1.8.5.2]
* pbpD (ABC1473): penicillin-binding protein [K18770; EC 2.4.99.28, 3.4.16.4]
* pbpG (ABC3899): penicillin-binding protein [K21464; EC 2.4.99.28, 3.4.16.4]
* pbpA (ABC1717): penicillin-binding protein [K21465]
* ABC1950: hypothetical protein [K24111]

Name of this pathway: Metabolic pathways - Shouchella clausii
KEGG pathway bcl01100

Modules complete in this genome
* Valine/isoleucine biosynthesis, pyruvate => valine / 2-oxobutanoate => isoleucine (M00019)
* Serine biosynthesis, glycerate-3P => serine (M00020)
* Cysteine biosynthesis, serine => cysteine (M00021)
* Shikimate pathway, phosphoenolpyruvate + erythrose-4P => chorismate (M00022)
* Riboflavin biosynthesis, plants and bacteria, GTP => riboflavin/FMN/FAD (M00125)
* Tetrahydrofolate biosynthesis, GTP => THF (M00126)
* Histidine biosynthesis, PRPP => histidine (M00026)
* Ornithine biosynthesis, glutamate => ornithine (M00028)
* Pyrimidine degradation, uracil => beta-alanine, thymine => 3-aminoisobutanoate (M00046)
* De novo purine biosynthesis, PRPP + glutamine => IMP (M00048)
* Adenine ribonucleotide biosynthesis, IMP => ADP,ATP (M00049)
* Guanine ribonucleotide biosynthesis, IMP => GDP,GTP (M00050)
* Pyrimidine ribonucleotide biosynthesis, UMP => UDP/UTP,CDP/CTP (M00052)
* Ectoine biosynthesis, aspartate => ectoine (M00033)
* Deoxyribonucleotide biosynthesis, ADP/GDP/CDP/UDP => dATP/dGTP/dCTP/dUTP (M00053)
* beta-Oxidation, acyl-CoA synthesis (M00086)
* Polyamine biosynthesis, arginine => agmatine => putrescine => spermidine (M00133)
* Formaldehyde assimilation, ribulose monophosphate pathway (M00345)
* Citrate cycle, first carbon oxidation, oxaloacetate => 2-oxoglutarate (M00010)
* Citrate cycle, second carbon oxidation, 2-oxoglutarate => oxaloacetate (M00011)
* Glyoxylate cycle (M00012)
* Glycolysis, core module involving three-carbon compounds (M00002)
* Gluconeogenesis, oxaloacetate => fructose-6P (M00003)
* Pentose phosphate pathway (Pentose phosphate cycle) (M00004)
* PRPP biosynthesis, ribose-5P => PRPP (M00005)
* Pentose phosphate pathway, oxidative phase, glucose-6P => ribulose-5P (M00006)
* Glycolysis (Embden-Meyerhof pathway), glucose => pyruvate (M00001)
* NAD biosynthesis, aspartate => quinolinate => NAD (M00115)
* Pantothenate biosynthesis, valine/L-aspartate => pantothenate (M00119)
* Pentose phosphate pathway, non-oxidative phase, fructose-6P => ribose-5P (M00007)
* Citrate cycle (TCA cycle, Krebs cycle) (M00009)
* Proline biosynthesis, glutamate => proline (M00015)
* Methionine biosynthesis, aspartate => homoserine => methionine (M00017)
* Threonine biosynthesis, aspartate => homoserine => threonine (M00018)
* Coenzyme A biosynthesis, pantothenate => CoA (M00120)
* Assimilatory sulfate reduction, sulfate => H2S (M00176)
* Cytochrome bc1 complex respiratory unit (M00151)
* Cytochrome c oxidase, prokaryotes (M00155)
* UDP-Glc biosynthesis, Glc => UDP-Glc (M00549)
* Betaine biosynthesis, choline => betaine (M00555)
* Glycine cleavage system (M00621)
* Galactose degradation, Leloir pathway, galactose => alpha-D-glucose-1P (M00632)
* Cytochrome aa3-600 menaquinol oxidase (M00416)
* Assimilatory nitrate reduction, nitrate => ammonia (M00531)
* UDP-Gal biosynthesis, Gal => UDP-Gal (M00554)
* Isoleucine biosynthesis, threonine => 2-oxobutanoate => isoleucine (M00570)
* Galacturonate degradation, bacteria, galacturonate => pyruvate + glyceraldehyde-3P (M00631)
* F-type ATPase, prokaryotes and chloroplasts (M00157)
* Phosphate acetyltransferase-acetate kinase pathway, acetyl-CoA => acetate (M00579)
* Pentose phosphate pathway, archaea, fructose-6P => ribose-5P (M00580)
* Leucine biosynthesis, 2-oxoisovalerate => 2-oxoisocaproate (M00432)
* Fatty acid biosynthesis, initiation (M00082)
* Fatty acid biosynthesis, elongation (M00083)
* Pyruvate oxidation, pyruvate => acetyl-CoA (M00307)
* Arginine biosynthesis, ornithine => arginine (M00844)
* dTDP-L-Rha biosynthesis, Glc-1P => dTDP-L-Rha (M00793)
* Lipoic acid biosynthesis, animals and bacteria, octanoyl-ACP => dihydrolipoyl-H => dihydrolipoyl-E2 (M00883)
* Molybdenum cofactor biosynthesis, GTP => molybdenum cofactor (M00880)
* Pyrimidine deoxyribonucleotide biosynthesis, UDP => dTTP (M00938)
* Proline degradation, proline => glutamate (M00970)
* Proline metabolism (M00972)
* Guanine ribonucleotide degradation, GMP => Urate (M00959)
* Heme biosynthesis, bacteria, glutamyl-tRNA => coproporphyrin III => heme (M00926)
* UDP-GlcNAc biosynthesis, prokaryotes, Fru-6P => UDP-GlcNAc (M00909)
* Adenine ribonucleotide degradation, AMP => Urate (M00958)
* Pyridoxal phosphate biosynthesis, R5P + glyceraldehyde-3P + glutamine => pyridoxal-P (M00916)
* Thiamine salvage pathway, HMP/HET => TMP (M00899)
* UDP-MurNAc biosynthesis, Fru-6P => UDP-MurNAc (M00995)
* PreQ1 biosynthesis, GTP => 7-Aminomethyl-7-deazaguanine (M00988)
* Petrobactin biosynthesis, spermidine => petrobactin (M01060)
* Methylcitrate cycle (M00982)

Related pathways
* Glycolysis / Gluconeogenesis; Citrate cycle (TCA cycle); Pentose phosphate pathway; Pentose and glucuronate interconversions; Fructose and mannose metabolism; Galactose metabolism; Ascorbate and aldarate metabolism; Fatty acid biosynthesis; Fatty acid degradation; Ubiquinone and other terpenoid-quinone biosynthesis; Oxidative phosphorylation; Arginine biosynthesis; Purine metabolism; Pyrimidine metabolism; Alanine, aspartate and glutamate metabolism; Glycine, serine and threonine metabolism; Monobactam biosynthesis; Cysteine and methionine metabolism; Valine, leucine and isoleucine degradation; Valine, leucine and isoleucine biosynthesis; Lysine biosynthesis; Lysine degradation; Penicillin and cephalosporin biosynthesis; Arginine and proline metabolism; Carbapenem biosynthesis; Histidine metabolism; Tyrosine metabolism; Phenylalanine metabolism; Chlorocyclohexane and chlorobenzene degradation; Benzoate degradation; Tryptophan metabolism; Phenylalanine, tyrosine and tryptophan biosynthesis; Novobiocin biosynthesis; beta-Alanine metabolism; Taurine and hypotaurine metabolism; Selenocompound metabolism; Cyanoamino acid metabolism; D-Amino acid metabolism; Glutathione metabolism; Starch and sucrose metabolism; Amino sugar and nucleotide sugar metabolism; Streptomycin biosynthesis; Polyketide sugar unit biosynthesis; Acarbose and validamycin biosynthesis; Lipopolysaccharide biosynthesis; O-Antigen nucleotide sugar biosynthesis; O-Antigen repeat unit biosynthesis; Exopolysaccharide biosynthesis; Peptidoglycan biosynthesis; Teichoic acid biosynthesis; Glycerolipid metabolism; Inositol phosphate metabolism; Glycerophospholipid metabolism; alpha-Linolenic acid metabolism; Sphingolipid metabolism; Pyruvate metabolism; Xylene degradation; Chloroalkane and chloroalkene degradation; Naphthalene degradation; Aminobenzoate degradation; Glyoxylate and dicarboxylate metabolism; Propanoate metabolism; Styrene degradation; Butanoate metabolism; C5-Branched dibasic acid metabolism; One carbon pool by folate; Methane metabolism; Thiamine metabolism; Riboflavin metabolism; Vitamin B6 metabolism; Nicotinate and nicotinamide metabolism; Pantothenate and CoA biosynthesis; Biotin metabolism; Lipoic acid metabolism; Folate biosynthesis; Porphyrin metabolism; Terpenoid backbone biosynthesis; Pinene, camphor and geraniol degradation; Nitrogen metabolism; Sulfur metabolism; Degradation of flavonoids; Biosynthesis of various plant secondary metabolites; Biosynthesis of siderophore group nonribosomal peptides
